Path2Models BMID000000140915: Nicotinate and nicotinamide metabolism
Organism: Bacillus coagulans (strain 2-6)
19 reactions and 19 genes.
The model assigns no subsystems; reactions are grouped by the KEGG pathway of their KEGG reaction, so a group may be only a fragment of its pathway. Arrows are two-way because the pipeline did not curate directions.

1. L-aspartate:oxygen oxidoreductase (MNXR55085_i), EC 1.4.3.16
   H(+) + hydrogen peroxide + Iminoaspartate <=> dioxygen + L-aspartate(1-)  (intracellular)
   Genes: BCO26_0446 or MetaCyc_GHC1_462_MONOMER

2. L-aspartate:NADP+ oxidoreductase (deaminating) (MNXR60407_i), EC 1.4.1.21
   H(+) + H(+) + Iminoaspartate + NADPH <=> L-aspartate(1-) + NADP(+)  (intracellular)
   Genes: BCO26_0446

3. L-aspartate:NAD+ oxidoreductase (deaminating) (MNXR55081_i), EC 1.4.1.21
   H(+) + H(+) + NADH(2-) + Iminoaspartate <=> L-aspartate(1-) + NAD(+)  (intracellular)
   Genes: BCO26_0446

4. deamido-NAD+:ammonia ligase (AMP-forming) (MNXR3769_i), EC 6.3.1.5, 6.3.5.1
   H(+) + diphosphate(3-) + AMP + NAD(+) <=> NH4(+) + ATP + deamido-NAD(2-)  (intracellular)
   Genes: BCO26_2718 or MetaCyc_GHC1_2784_MONOMER

5. ATP:nicotinamide-nucleotide adenylyltransferase (MNXR3836_i), EC 2.7.7.1, 2.7.7.18
   H(+) + nicotinate beta-D-ribonucleotide + ATP <=> diphosphate(3-) + deamido-NAD(2-)  (intracellular)
   Genes: BCO26_1762 or MetaCyc_GHC1_1784_MONOMER

6. Deamido-NAD+:L-glutamine amido-ligase (AMP-forming) (MNXR33034_i), EC 6.3.1.5, 6.3.5.1
   H2O + ATP + deamido-NAD(2-) + L-glutamine zwitterion <=> H(+) + diphosphate(3-) + AMP + NAD(+) + L-glutamate  (intracellular)
   Genes: BCO26_2718 or MetaCyc_GHC1_2784_MONOMER

7. ATP:nicotinamide-nucleotide adenylyltransferase (MNXR3827_i), EC 2.7.7.1, 2.7.7.18
   H(+) + ATP + beta-nicotinamide D-ribonucleotide <=> diphosphate(3-) + NAD(+)  (intracellular)
   Genes: BCO26_1762

8. ATP:NAD+ 2'-phosphotransferase (MNXR3759_i), EC 2.7.1.23
   H(+) + NADP(+) + ADP <=> ATP + NAD(+)  (intracellular)
   Genes: BCO26_0843 or MetaCyc_GHC1_863_MONOMER

9. NADPH:NAD+ oxidoreductase (MNXR3771_i), EC 1.6.1.1, 1.6.1.2
   NADPH + NAD(+) <=> NADH(2-) + NADP(+)  (intracellular)
   Genes: BCO26_0843

10. NAD nucleosidase, mitochondrial (MNXR3760_i), EC 3.2.2.5, 3.2.2.6, 3.5.1.-
   H2O + NAD(+) <=> H(+) + nicotinamide + ADP-D-ribose  (intracellular)

11. N-Ribosylnicotinamide:orthophosphate ribosyltransferase (MNXR4360_i), EC 2.4.2.1
   H(+) + nicotinamide + alpha-D-ribose 1-phosphate(2-) <=> beta-nicotinamide D-riboside + phosphate  (intracellular)
   Genes: BCO26_2600

12. Nicotinamide amidohydrolase (MNXR3835_i), EC 3.5.1.19
   H2O + nicotinamide <=> NH4(+) + nicotinate  (intracellular)
   Genes: MetaCyc_GHC1_565_MONOMER or MetaCyc_GHC1_908_MONOMER

13. Nicotinate D-ribonucleoside:orthophosphate ribosyltransferase (MNXR3856_i), EC 2.4.2.1
   H(+) + nicotinate + alpha-D-ribose 1-phosphate(2-) <=> beta-D-ribosylnicotinate + phosphate  (intracellular)
   Genes: BCO26_2600

14. Nicotinate D-ribonucleotide:diphosphate phosphoribosyltransferase (MNXR55749_i), EC 2.4.2.11
   H(+) + nicotinate + 5-phosphoribosyl diphosphate <=> diphosphate(3-) + nicotinate beta-D-ribonucleotide  (intracellular)
   Genes: BCO26_2719 or MetaCyc_GHC1_2785_MONOMER

15. Nicotinate-nucleotide:pyrophosphate phosphoribosyltransferase (carboxylating) (MNXR55770_i), EC 2.4.2.19
   2 H(+) + 5-phosphoribosyl diphosphate + quinolinate(2-) <=> diphosphate(3-) + CO(2) + nicotinate beta-D-ribonucleotide  (intracellular)
   Genes: BCO26_0445 or MetaCyc_GHC1_461_MONOMER

16. Nicotinamide-D-ribonucleotide amidohydrolase (MNXR3828_i), EC 3.5.1.42
   H2O + beta-nicotinamide D-ribonucleotide <=> NH4(+) + nicotinate beta-D-ribonucleotide  (intracellular)
   Genes: MetaCyc_GHC1_1229_MONOMER

17. Nicotinamide D-ribonucleotide phosphoribohydrolase (MNXR55768_i), EC 3.2.2.14
   H2O + beta-nicotinamide D-ribonucleotide <=> H(+) + nicotinamide + D-ribose 5-phosphate  (intracellular)

18. NAD+ phosphohydrolase (MNXR3745_i), EC 3.6.1.22, 3.6.1.9, 6.5.1.2
   H2O + NAD(+) <=> 2 H(+) + AMP + beta-nicotinamide D-ribonucleotide  (intracellular)
   Genes: MetaCyc_GHC1_485_MONOMER

19. glycerone phosphate:iminosuccinate alkyltransferase (cyclizing) (MNXR55871_i), EC 2.5.1.72
   Iminoaspartate + glycerone phosphate <=> 2 H2O + quinolinate(2-) + phosphate  (intracellular)
   Genes: BCO26_0444 or MetaCyc_GHC1_460_MONOMER

Genes: BCO26_0446, MetaCyc_GHC1_462_MONOMER, BCO26_0444, MetaCyc_GHC1_460_MONOMER, BCO26_0445, MetaCyc_GHC1_461_MONOMER, BCO26_2600, BCO26_1762, MetaCyc_GHC1_1784_MONOMER, BCO26_2718, MetaCyc_GHC1_2784_MONOMER, BCO26_2719, MetaCyc_GHC1_2785_MONOMER, BCO26_0843, MetaCyc_GHC1_863_MONOMER, MetaCyc_GHC1_565_MONOMER, MetaCyc_GHC1_908_MONOMER, MetaCyc_GHC1_485_MONOMER, MetaCyc_GHC1_1229_MONOMER